Gut microbiome atlas model msp_0074: Porphyrin and chlorophyll metabolism
Organism: Roseburia sp. CAG:100 / Lachnospiraceae bacterium CIM:MAG 54 (metagenomic species pangenome msp_0074)
44 reactions.
The model file names no subsystems; reactions are grouped by the subsystem or pathway that their identifiers have in BiGG, VMH, KEGG or MetaCyc, so a group may be only a fragment of its pathway.

- 2 5-Aminolevulinate → 2 H2O + H+ + Porphobilinogen in the cytosol. 5-Aminolevulinate hydro-lyase(adding 5-aminolevulinate and (EC 4.2.1.24), no gene assigned.
- H2O + 4 Porphobilinogen → 4 NH3 + Hydroxymethylbilane in the cytosol. Porphobilinogen ammonia-lyase (polymerizing) (EC 2.5.1.61, 4.3.1.8), no gene assigned.
- Hydroxymethylbilane ⇌ H2O + UroporphyrinogenIII in the cytosol. Hydroxymethylbilane hydro-lyase(cyclizing) (EC 4.2.1.75), no gene assigned.
- 2 S-Adenosyl-L-methionine + UroporphyrinogenIII ⇌ 2 S-Adenosyl-homocysteine + 2 H+ + Precorrin 2 in the cytosol. S-Adenosyl-L-methionine:uroporphyrin-III C-methyltransferase (EC 2.1.1.107), no gene assigned.
- S-Adenosyl-L-methionine + H+ + Precorrin 2 ⇌ S-Adenosyl-homocysteine + Precorrin 3A in the cytosol. S-Adenosyl-L-methionine:precorrin-4 C20-methyltransferase (EC 2.1.1.130), no gene assigned.
- 2 S-Adenosyl-L-methionine + Precorrin 6B ⇌ CO2 + 2 S-Adenosyl-homocysteine + 2 H+ + Precorrin 8 in the cytosol. S-Adenosyl-L-methionine:1-precorrin-6Y C5,15-methyltransferase (EC 2.1.1.132), no gene assigned.
- S-Adenosyl-L-methionine + Precorrin 3B ⇌ S-Adenosyl-homocysteine + 2 H+ + Precorrin 4 in the cytosol. S-Adenosyl-L-methionine:precorrin-3B C17-methyltransferase (EC 2.1.1.131), no gene assigned.
- S-Adenosyl-L-methionine + Precorrin 4 ⇌ S-Adenosyl-homocysteine + H+ + Precorrin 5 in the cytosol. S-adenosyl-L-methionine:precorrin-4 C11 methyltransferase (EC 2.1.1.133), no gene assigned.
- S-Adenosyl-L-methionine + Cobalt-precorrin 3 ⇌ S-Adenosyl-homocysteine + H+ + Cobalt-precorrin 4 in the cytosol. precorrin-3B C17-methyltransferase (EC 2.1.1.131), no gene assigned.
- S-Adenosyl-L-methionine + Cobalt-precorrin 4 ⇌ S-Adenosyl-homocysteine + Cobalt-precorrin 5 in the cytosol. cobalt-precorrin-4 methyltransferase (EC 2.1.1.133), no gene assigned.
- S-Adenosyl-homocysteine + H+ + Cobalt-precorrin 6 → S-Adenosyl-L-methionine + Cobalt-precorrin 5B in the cytosol. rxn07587 (EC 2.1.1.195), no gene assigned.
- 2 S-Adenosyl-L-methionine + CoproporphyrinogenIII ⇌ 2 CO2 + 2 L-Methionine + ProtoporphyrinogenIX + 2 5'-Deoxyadenosine in the cytosol. coproporphyrinogen-III:S-adenosyl-L-methionine (EC 1.3.99.22), no gene assigned.
- S-Adenosyl-L-methionine + Cobalt-precorrin 2 ⇌ S-Adenosyl-homocysteine + Cobalt-factor III in the cytosol. S-adenosyl-L-methionine:cobalt-factor-II C20-methyltransferase (EC 2.1.1.151), no gene assigned.
- H+ + Acetaldehyde + Cobalt-precorrin 5B → H2O + Cobalt-precorrin 5 in the cytosol. rxn07586 (EC 3.7.1.12), no gene assigned.
- H+ + Precorrin 8 ⇌ Hydrogenobyrinate in the cytosol. Precorrin 8X 11,12-methylmutase (EC 5.4.1.2), no gene assigned.
- 2 H2O + 2 ATP + 2 L-Glutamine + Hydrogenobyrinate ⇌ 2 ADP + 2 Phosphate + 2 L-Glutamate + 2 H+ + Hydrogenobyrinate diamide in the cytosol. rxn06887 (EC 6.3.5.9), no gene assigned.
- 4 H2O + 4 ATP + 4 L-Glutamine + Adenosyl cobyrinate diamide ⇌ 4 ADP + 4 Phosphate + 4 L-Glutamate + 4 H+ + Adenosylcobyric acid in the cytosol. adenosylcobyric acid synthase (glutamine-hydrolysing) (EC 6.3.5.10), no gene assigned.
- ATP + L-Glutamate + H+ + tRNA-Glu → PPi + AMP + L-Glutamyl-tRNA-Glu in the cytosol. L-Glutamate:tRNA(Glu) ligase (AMP-forming) (EC 6.1.1.17, 6.1.1.24), no gene assigned.
- NADPH + H+ + L-Glutamyl-tRNA-Glu ⇌ NADP + L-Glutamate1-semialdehyde + tRNA-Glu in the cytosol. L-glutamate-semialdehyde: NADP+ (EC 1.2.1.70), no gene assigned.
- 5-Aminolevulinate ⇌ L-Glutamate1-semialdehyde in the cytosol. (S)-4-Amino-5-oxopentanoate 4,5-aminomutase (EC 5.4.3.8), no gene assigned.
- 2 H2O + 2 ATP + 2 L-Glutamine + Cobyrinate ⇌ 2 ADP + 2 Phosphate + 2 L-Glutamate + 2 H+ + Cob(II)yrinate diamide in the cytosol. rxn06979 (EC 6.3.1.-), no gene assigned.
- ATP + (R)-1-Aminopropan-2-yl phosphate + Adenosylcobyric acid ⇌ ADP + Phosphate + 2 H+ + Adenosyl cobinamide phosphate in the cytosol. adenosylcobyric acid:(R)-1-aminopropan-2-yl phosphate ligase (EC 6.3.1.10), no gene assigned.
- ADP + H+ + Adenosyl cobinamide phosphate → ATP + Adenosyl cobinamide in the cytosol. Adenosyl cobinamide kinase (EC 2.7.1.156), no gene assigned.
- Triphosphate + Adenosyl cobinamide → ATP + Cobinamide in the cytosol. ATP:cobinamide Cobeta-adenosyltransferase (EC 2.5.1.17), no gene assigned.
- ADP + Phosphate + H+ + Adenosyl cobinamide → ATP + 1-Aminopropan-2-ol + Adenosylcobyric acid in the cytosol. adenosylcobyric acid:(R)-1-aminopropan-2-ol ligase (ADP-forming) (EC 6.3.1.10), no gene assigned.
- GTP + H+ + Adenosyl cobinamide phosphate ⇌ PPi + Adenosylcobinamide-GDP in the cytosol. Adenosyl cobinamide phosphate guanyltransferase (EC 2.7.7.62), no gene assigned.
- alpha-Ribazole + Adenosylcobinamide-GDP ⇌ GMP + Calomide in the cytosol. Adenosylcobalamin 5'-phosphate synthase (EC 2.7.8.26), no gene assigned.
- ATP + Cbl ⇌ Calomide + Triphosphate in the cytosol. cob(I)alamin adenosyltransferase (EC 2.5.1.17), no gene assigned.
- Triphosphate + Adenosyl cobyrinate diamide → ATP + Cob(I)yrinate diamide in the cytosol. ATP:cob(I)yrinic acid-a,c-diamide Cobeta-adenosyltransferase (EC 2.5.1.17), no gene assigned.
- GDP + H+ + Adenosyl cobinamide phosphate → GTP + Adenosyl cobinamide in the cytosol. rxn04413 (EC 2.7.1.156), no gene assigned.
- 4 H+ + UroporphyrinogenIII ⇌ 4 CO2 + CoproporphyrinogenIII in the cytosol. Uroporphyrinogen-III carboxy-lyase (EC 4.1.1.37), no gene assigned.
- 2 H+ + Siroheme → Sirohydrochlorin + Fe2+ in the cytosol. S-Adenosyl-L-methionine:uroporphyrin-III C-methyltransferase (EC 4.99.1.4), no gene assigned.
- NADH + H+ + Sirohydrochlorin → NAD + Precorrin 2 in the cytosol. S-Adenosyl-L-methionine:uroporphyrin-III C-methyltransferase (EC 1.3.1.76, 2.1.1.107), no gene assigned.
- Protoporphyrin + Fe2+ → Heme + 2 H+ in the cytosol. Protoporphyrin ferro-lyase (EC 4.99.1.1), no gene assigned.
- NADP + Chlorophyllide ⇌ NADPH + 2 H+ + Protochlorophyllide in the cytosol. Chlorophyllide-a:NADP+ 7,8-oxidoreductase (EC 1.3.1.33), no gene assigned.
- Nicotinate ribonucleotide + Dimethylbenzimidazole ⇌ H+ + Niacin + alpha-Ribazole 5'-phosphate in the cytosol. Nicotinate-nucleotide:dimethylbenzimidazole (EC 2.4.2.21), no gene assigned.
- H2O + alpha-Ribazole 5'-phosphate → Phosphate + H+ + alpha-Ribazole in the cytosol. alpha-ribazole 5-phosphate phosphatase (EC 3.1.3.73), no gene assigned.
- 4 H+ + UroporphyrinogenI ⇌ 4 CO2 + CoproporphyrinogenI in the cytosol. Uroporphyrinogen I carboxy-lyase (EC 4.1.1.37), no gene assigned.
- NADP + Precorrin 6B ⇌ NADPH + H+ + Precorrin 6A in the cytosol. precorrin-6Y:NADP+ oxidoreductase (EC 1.3.1.54), no gene assigned.
- Cobalt-precorrin 2 → 2 H+ + Co2+ + Sirohydrochlorin in the cytosol. sirohydrochlorin cobalt-lyase (EC 4.99.1.3), no gene assigned.
- NADPH + H+ + Cobalt-precorrin 6 ⇌ NADP + Cobalt-precorrin 6B in the cytosol. precorrin-6A reductase (EC 1.3.1.54), no gene assigned.
- Cobalt-precorrin 8 ⇌ Cobyrinate in the cytosol. precorrin-8X methylmutase (EC 5.4.1.2), no gene assigned.
- NADP + Divinyl chlorophyllide a ⇌ NADPH + 2 H+ + Divinylprotochlorophyllide in the cytosol. chlorophyllide-a:NADP+ 7,8-oxidoreductase (EC 1.3.1.33), no gene assigned.
- H+ + L-Threonine phosphate → CO2 + (R)-1-Aminopropan-2-yl phosphate in the cytosol. L-threonine-O-3-phosphate carboxy-lyase (EC 4.1.1.81), no gene assigned.